model_acidophilus_test (BioSystemsUM/biomeneco), a genome-scale metabolic model of an organism or community that the file does not name: subsystems with one or two reactions

Methane metabolism
1. ATP + Glycerone <=> ADP + Glycerone phosphate (R01011_in), EC 2.7.1.29
   ATP + Glycerone ⇌ ADP + Glycerone phosphate  (inside)
2. D-Glycerate + ATP <=> 2-Phospho-D-glycerate + ADP (R08572_in), EC 2.7.1.165
   D-Glycerate + ATP ⇌ 2-Phospho-D-glycerate + ADP  (inside)

Microbial metabolism in diverse environments
1. ATP + Glycerone <=> ADP + Glycerone phosphate (R01011_in), EC 2.7.1.29
   ATP + Glycerone ⇌ ADP + Glycerone phosphate  (inside)
2. D-Glycerate + ATP <=> 2-Phospho-D-glycerate + ADP (R08572_in), EC 2.7.1.165
   D-Glycerate + ATP ⇌ 2-Phospho-D-glycerate + ADP  (inside)

Teichoic acid biosynthesis
1. ATP + Choline <=> ADP + Choline phosphate (R01021_in), EC 2.7.1.32
   Choline + ATP ⇌ ADP + Choline phosphate  (inside)
2. CTP + Choline phosphate <=> Diphosphate + CDP-choline (R01890_in), EC 2.7.7.15
   Choline phosphate + CTP ⇌ Diphosphate + CDP-choline  (inside)

Glyoxylate and dicarboxylate metabolism
1. D-Glycerate + ATP <=> 2-Phospho-D-glycerate + ADP (R08572_in), EC 2.7.1.165
   D-Glycerate + ATP ⇌ 2-Phospho-D-glycerate + ADP  (inside)
2. ATP + D-Glycerate <=> ADP + 3-Phospho-D-glycerate (R01514_in), EC 2.7.1.31
   D-Glycerate + ATP ⇌ ADP + 3-Phospho-D-glycerate  (inside)

Pentose phosphate pathway
1. D-Glycerate + ATP <=> 2-Phospho-D-glycerate + ADP (R08572_in), EC 2.7.1.165
   D-Glycerate + ATP ⇌ 2-Phospho-D-glycerate + ADP  (inside)

Amino sugar and nucleotide sugar metabolism
1. UTP + D-Glucose 1-phosphate <=> Diphosphate + UDP-glucose (R00289_in), EC 2.7.7.64, 2.7.7.9
   D-Glucose 1-phosphate + UTP ⇌ Diphosphate + UDP-glucose  (inside)
2. UDP-glucose + Sulfite <=> UDP-6-sulfoquinovose + H2O (R05775_in), EC 3.13.1.1
   Sulfite + UDP-glucose ⇌ H2O + UDP-6-sulfoquinovose  (inside)

Starch and sucrose metabolism
1. UTP + D-Glucose 1-phosphate <=> Diphosphate + UDP-glucose (R00289_in), EC 2.7.7.64, 2.7.7.9
   D-Glucose 1-phosphate + UTP ⇌ Diphosphate + UDP-glucose  (inside)

Pentose and glucuronate interconversions
1. UTP + D-Glucose 1-phosphate <=> Diphosphate + UDP-glucose (R00289_in), EC 2.7.7.64, 2.7.7.9
   D-Glucose 1-phosphate + UTP ⇌ Diphosphate + UDP-glucose  (inside)

Galactose metabolism
1. UTP + D-Glucose 1-phosphate <=> Diphosphate + UDP-glucose (R00289_in), EC 2.7.7.64, 2.7.7.9
   D-Glucose 1-phosphate + UTP ⇌ Diphosphate + UDP-glucose  (inside)

O-Antigen nucleotide sugar biosynthesis
1. UTP + D-Glucose 1-phosphate <=> Diphosphate + UDP-glucose (R00289_in), EC 2.7.7.64, 2.7.7.9
   D-Glucose 1-phosphate + UTP ⇌ Diphosphate + UDP-glucose  (inside)

Biosynthesis of cofactors
1. UTP + D-Glucose 1-phosphate <=> Diphosphate + UDP-glucose (R00289_in), EC 2.7.7.64, 2.7.7.9
   D-Glucose 1-phosphate + UTP ⇌ Diphosphate + UDP-glucose  (inside)

Biosynthesis of nucleotide sugars
1. UTP + D-Glucose 1-phosphate <=> Diphosphate + UDP-glucose (R00289_in), EC 2.7.7.64, 2.7.7.9
   D-Glucose 1-phosphate + UTP ⇌ Diphosphate + UDP-glucose  (inside)
2. UDP-glucose + Sulfite <=> UDP-6-sulfoquinovose + H2O (R05775_in), EC 3.13.1.1
   Sulfite + UDP-glucose ⇌ H2O + UDP-6-sulfoquinovose  (inside)

Inositol phosphate metabolism
1. CDP-diacylglycerol + myo-Inositol <=> CMP + 1-Phosphatidyl-D-myo-inositol (R01802_in), EC 2.7.8.11
   myo-Inositol + CDP-diacylglycerol ⇌ CMP + 1-Phosphatidyl-D-myo-inositol  (inside)